Glycolysis / Gluconeogenesis in Lysinibacillus fusiformis RB 21
Subsystem of EMBL GEMs Lysinibacillus fusiformis RB 21, a genome-scale metabolic model of Lysinibacillus fusiformis RB 21. It holds 17 reactions and 21 genes.
The model file names no subsystems; reactions are grouped by the subsystem or pathway that their identifiers have in BiGG, VMH, KEGG or MetaCyc, so a group may be only a fragment of its pathway.

reaction | equation | compartment | EC | gene rule | PMID
ALCD2y: Alcohol dehydrogenase (ethanol, NADP) | Ethanol + NADP+ ⇌ Acetaldehyde + H+ + NADPH | cytosol | 1.1.1.1, 1.1.1.184, 1.1.1.2 | HR49_RS13470 | -
ENO: Enolase | D-Glycerate 2-phosphate ⇌ H2O + Phosphoenolpyruvate | cytosol | 4.2.1.11 | eno | -
PYK: Pyruvate kinase | ADP + H+ + Phosphoenolpyruvate → ATP + Pyruvate | cytosol | 2.7.1.40 | pyk | -
PDH: Pyruvate dehydrogenase | CoA + NAD+ + Pyruvate → Acetyl-CoA + CO2 + NADH | cytosol | 2.3.1.12 | (HR49_RS19375 and HR49_RS19370 and lpdA) or (HR49_RS19375 and pdhA and HR49_RS19370 and lpdA) | -
GCCc: Glycine-cleavage complex | NAD+ + Dihydrolipolprotein → H+ + NADH + Lipoylprotein | cytosol | 1.8.1.4 | lpdA | -
HEX1: Hexokinase (D-glucose:ATP) | ATP + D-Glucose → ADP + D-Glucose 6-phosphate + H+ | cytosol | 2.7.1.2 | HR49_RS21395 or HR49_RS19860 | -
PGI: Glucose-6-phosphate isomerase | D-Glucose 6-phosphate ⇌ D-Fructose 6-phosphate | cytosol | 5.3.1.9 | - | -
PFK: Phosphofructokinase | ATP + D-Fructose 6-phosphate → ADP + D-Fructose 1,6-bisphosphate + H+ | cytosol | 2.7.1.11 | pfkA | -
FBA: Fructose-bisphosphate aldolase | D-Fructose 1,6-bisphosphate ⇌ Dihydroxyacetone phosphate + Glyceraldehyde 3-phosphate | cytosol | 4.1.2.13 | HR49_RS21105 | -
TPI: Triose-phosphate isomerase | Dihydroxyacetone phosphate ⇌ Glyceraldehyde 3-phosphate | cytosol | 5.3.1.1 | tpiA | -
GAPD: Glyceraldehyde-3-phosphate dehydrogenase | Glyceraldehyde 3-phosphate + NAD+ + Phosphate ⇌ 3-Phospho-D-glyceroyl phosphate + H+ + NADH | cytosol | 1.2.1.59 | gap | -
GAPDi_nadp: Glyceraldehyde-3-phosphate dehydrogenase (NAD(P)+) (phosphorylating) | 3-Phospho-D-glyceroyl phosphate + H+ + NADPH → Glyceraldehyde 3-phosphate + NADP+ + Phosphate | cytosol | 1.2.1.59 | HR49_RS06465 | -
FBP: Fructose-bisphosphatase | D-Fructose 1,6-bisphosphate + H2O → D-Fructose 6-phosphate + Phosphate | cytosol | 3.1.3.11 | glpX | -
PGM: Phosphoglycerate mutase | D-Glycerate 2-phosphate ⇌ 3-Phospho-D-glycerate | cytosol | 5.4.2.12 | gpmI or HR49_RS15045 or HR49_RS14060 or HR49_RS10215 or HR49_RS13525 | -
GLCP: Glycogen phosphorylase | Glycogen + Phosphate → D-Glucose 1-phosphate | cytosol | - | - | -
GLGC: Glucose-1-phosphate adenylyltransferase | ATP + D-Glucose 1-phosphate + H+ → ADPglucose + Diphosphate | cytosol | 2.7.7.27 | - | -
GLCS1: Glycogen synthase (ADPGlc) | ADPglucose → ADP + Glycogen + H+ | cytosol | 2.4.1.21 | bshA | -

Genes: HR49_RS13470, eno, HR49_RS21105, glpX, gap, HR49_RS06465, lpdA, bshA, HR49_RS21395, HR49_RS19860, HR49_RS19375, HR49_RS19370, pdhA, pfkA, gpmI, HR49_RS15045, HR49_RS14060, HR49_RS10215, HR49_RS13525, pyk, tpiA